A KEGG organism pathway
Organism: Saccharolobus islandicus M.16.27 (Prokaryotes > Archaea > Thermoproteota > Saccharolobus)
Derived from the reference map by orthology, which does not show that the pathway is active here.

## Reactions
* 1-Hydroxymethylnaphthalene => 1-Naphthaldehyde. 1-Hydroxymethylnaphthalene + NAD+ <=> 1-Naphthaldehyde + NADH + H+ (R06917, EC 1.1.1.1). Catalysed by alcohol dehydrogenase, propanol-preferring: M1627_0913, M1627_0408, M1627_0291.
* (2-Naphthyl)methanol => 2-Naphthaldehyde. (2-Naphthyl)methanol + NAD+ <=> 2-Naphthaldehyde + NADH + H+ (R06927, EC 1.1.1.1). Catalysed by alcohol dehydrogenase, propanol-preferring: M1627_0913, M1627_0408, M1627_0291.

The pathway described above: Naphthalene degradation - Saccharolobus islandicus M.16.27
KEGG pathway sim00626
Class: Metabolism > Xenobiotics biodegradation and metabolism
